SRR9206423.asm1 (Gibbons-Lab/2021_microbiome_course_data): Fatty acid activation
Organism: an organism or community that the file does not name
7 reactions and 4 genes.
The model file names no subsystems; reactions are grouped by the subsystem or pathway that their identifiers have in BiGG, VMH, KEGG or MetaCyc, so a group may be only a fragment of its pathway.

1. Fatty acid  CoA ligase  hexadecanoate (FACOAL160), EC 6.2.1.3
   ATP + CoA + Hexadecanoate (n-C16:0) → AMP + Palmitoyl-CoA (n-C16:0CoA) + Diphosphate  (cytosol)
   Genes: k141_129_23 or k141_129_53 or k141_96_48 or k141_98_50
   Rhea 30751, 30752; KEGG R01280; MetaNetX MNXR99153

2. Fatty acid  CoA ligase  hexadecenoate (FACOAL161)
   ATP + CoA + Hexadecenoate (n-C16:1) → AMP + Hexadecenoyl-CoA (n-C16:1CoA) + Diphosphate  (cytosol)
   Genes: k141_129_23 or k141_129_53 or k141_96_48 or k141_98_50
   MetaNetX MNXR99156

3. Fatty acid  CoA ligase  octadecanoate (FACOAL180), EC 6.2.1.3
   ATP + CoA + Octadecanoate (n-C18:0) → AMP + Diphosphate + Stearoyl-CoA (n-C18:0CoA)  (cytosol)
   Genes: k141_129_23 or k141_129_53 or k141_96_48 or k141_98_50
   Rhea 33615, 33616; MetaNetX MNXR99164

4. Fatty acid  CoA ligase  octadecenoate (FACOAL181)
   ATP + CoA + Octadecenoate (n-C18:1) → AMP + Octadecenoyl-CoA (n-C18:1CoA) + Diphosphate  (cytosol)
   Genes: k141_129_23 or k141_129_53 or k141_96_48 or k141_98_50
   MetaNetX MNXR99168

5. Fatty-acid--CoA ligase (FACOAL1812)
   ATP + CoA + Vaccenic acid → AMP + Diphosphate + Vaccenyl coenzyme A  (cytosol)
   Genes: k141_129_23 or k141_96_48 or k141_98_50
   MetaNetX MNXR99170

6. Linoleic acid:CoA ligase (AMP-forming) (FACOAL1821), EC 6.2.1.3
   ATP + CoA + Linoleic acid (all cis C18:2) n-6 → AMP + Linoleic coenzyme A + Diphosphate  (cytosol)
   Genes: k141_129_23 or k141_129_53 or k141_96_48 or k141_98_50
   Rhea 33651, 33652; MetaNetX MNXR99175

7. Fatty-acid--CoA ligase (octanoate) (FACOAL80), EC 6.2.1.3
   ATP + CoA + Octanoate (n-C8:0) → AMP + Octanoyl-CoA (n-C8:0CoA) + Diphosphate  (cytosol)
   Genes: k141_129_23 or k141_129_53 or k141_96_48 or k141_98_50
   Rhea 33631, 33632; MetaNetX MNXR99205

Genes: k141_129_23, k141_129_53, k141_96_48, k141_98_50